One carbon pool by folate - Bacillus cereus NC7401
KEGG pathway bnc00670
Organism: Bacillus cereus NC7401 (Prokaryotes > Bacteria > Bacilli > Bacillus)
Genes are placed on KEGG's reference pathway by orthology. The organism may not use every step.
Class: Metabolism > Metabolism of cofactors and vitamins

C1-unit interconversion, prokaryotes (module M00140, complete in this genome)
1. Tetrahydrofolate <=> 5,10-Methylenetetrahydrofolate. 5,10-Methylenetetrahydrofolate + Glycine + H2O <=> Tetrahydrofolate + L-Serine (R00945, EC 2.1.2.1). Catalysed by glycine hydroxymethyltransferase: BCN_5246.
2. 5,10-Methylenetetrahydrofolate <=> 5,10-Methenyltetrahydrofolate. 5,10-Methylenetetrahydrofolate + NADP+ <=> 5,10-Methenyltetrahydrofolate + NADPH (R01220, EC 1.5.1.5). Catalysed by methylenetetrahydrofolate dehydrogenase (NADP+) / methenyltetrahydrofolate cyclohydrolase: BCN_4094.
3. 5,10-Methenyltetrahydrofolate <=> 10-Formyltetrahydrofolate. 5,10-Methenyltetrahydrofolate + H2O <=> 10-Formyltetrahydrofolate + H+ (R01655, EC 3.5.4.9). Catalysed by methylenetetrahydrofolate dehydrogenase (NADP+) / methenyltetrahydrofolate cyclohydrolase: BCN_4094.
4. 10-Formyltetrahydrofolate <=> Tetrahydrofolate. Tetrahydrofolate + Formate + ATP <=> ADP + Orthophosphate + 10-Formyltetrahydrofolate (R00943, EC 6.3.4.3). Catalysed by formate--tetrahydrofolate ligase: BCN_2016.

Further reactions
- 5-Methyltetrahydrofolate <=> Tetrahydrofolate. 5-Methyltetrahydrofolate + L-Homocysteine <=> Tetrahydrofolate + L-Methionine (R00946, EC 2.1.1.13). Catalysed by 5-methyltetrahydrofolate--homocysteine methyltransferase: BCN_4166; methionine synthase / methylenetetrahydrofolate reductase (NADH): BCN_4167.
- Tetrahydrofolate <=> 5,10-Methylenetetrahydrofolate. [Protein]-S8-aminomethyldihydrolipoyllysine + Tetrahydrofolate <=> Dihydrolipoylprotein + 5,10-Methylenetetrahydrofolate + Ammonia (R04125, EC 2.1.2.10). Catalysed by glycine cleavage system T protein (aminomethyltransferase): BCN_4140.
- 5,10-Methylenetetrahydrofolate <=> Dihydrofolate. dUMP + 5,10-Methylenetetrahydrofolate <=> Dihydrofolate + dTMP (R02101, EC 2.1.1.45). Catalysed by thymidylate synthase: BCN_2163.
- Dihydrofolate <=> Tetrahydrofolate. Tetrahydrofolate + NAD+ <=> Dihydrofolate + NADH + H+ (R00936, EC 1.5.1.3). Catalysed by dihydrofolate reductase: BCN_2164.
- Dihydrofolate <=> Tetrahydrofolate. Tetrahydrofolate + NADP+ <=> Dihydrofolate + NADPH + H+ (R00939, EC 1.5.1.3). Catalysed by dihydrofolate reductase: BCN_2164.
- 5,10-Methylenetetrahydrofolate => 5-Methyltetrahydrofolate. 5-Methyltetrahydrofolate + NAD+ <=> 5,10-Methylenetetrahydrofolate + NADH + H+ (R07168, EC 1.5.1.54). Catalysed by methionine synthase / methylenetetrahydrofolate reductase (NADH): BCN_4167.
- 5,10-Methenyltetrahydrofolate => Folinic acid. Folinic acid <=> 5,10-Methenyltetrahydrofolate + H2O (R02300, EC 2.1.2.10). Catalysed by glycine cleavage system T protein (aminomethyltransferase): BCN_4140.
- Folinic acid => 5,10-Methenyltetrahydrofolate. ATP + Folinic acid + H+ <=> ADP + Orthophosphate + 5,10-Methenyltetrahydrofolate (R02301, EC 6.3.3.2). Catalysed by 5-formyltetrahydrofolate cyclo-ligase: BCN_4178.
- 5,10-Methenyltetrahydrofolate => Tetrahydrofolate. 5'-Phosphoribosylglycinamide + 5,10-Methenyltetrahydrofolate + H2O <=> 5'-Phosphoribosyl-N-formylglycinamide + Tetrahydrofolate (R04326, EC 2.1.2.2). Catalysed by phosphoribosylglycinamide formyltransferase 1: BCN_0293.
- 10-Formyltetrahydrofolate => Tetrahydrofolate. L-Methionyl-tRNA + 10-Formyltetrahydrofolate <=> Tetrahydrofolate + N-Formylmethionyl-tRNA (R03940, EC 2.1.2.9). Catalysed by methionyl-tRNA formyltransferase: BCN_3695, BCN_5019.
- 10-Formyltetrahydrofolate <=> Tetrahydrofolate. 10-Formyltetrahydrofolate + 5'-Phosphoribosylglycinamide <=> Tetrahydrofolate + 5'-Phosphoribosyl-N-formylglycinamide (R04325, EC 2.1.2.2). Catalysed by phosphoribosylglycinamide formyltransferase 1: BCN_0293.
- 10-Formyltetrahydrofolate <=> Tetrahydrofolate. 10-Formyltetrahydrofolate + 1-(5'-Phosphoribosyl)-5-amino-4-imidazolecarboxamide <=> Tetrahydrofolate + 1-(5'-Phosphoribosyl)-5-formamido-4-imidazolecarboxamide (R04560, EC 2.1.2.3). Catalysed by phosphoribosylaminoimidazolecarboxamide formyltransferase / IMP cyclohydrolase: BCN_0294.
- Folate => Tetrahydrofolate. Tetrahydrofolate + 2 NAD+ <=> Folate + 2 NADH + 2 H+ (R00937, EC 1.5.1.3). Catalysed by dihydrofolate reductase: BCN_2164.
- Folate => Tetrahydrofolate. Tetrahydrofolate + 2 NADP+ <=> Folate + 2 NADPH + 2 H+ (R00940, EC 1.5.1.3). Catalysed by dihydrofolate reductase: BCN_2164.
- Folate <=> Dihydrofolate. Dihydrofolate + NAD+ <=> Folate + NADH + H+ (R02235, EC 1.5.1.3). Catalysed by dihydrofolate reductase: BCN_2164.
- Folate <=> Dihydrofolate. Dihydrofolate + NADP+ <=> Folate + NADPH + H+ (R02236, EC 1.5.1.3). Catalysed by dihydrofolate reductase: BCN_2164.

Modules complete in this genome
- Tetrahydrofolate biosynthesis, GTP => THF (M00126)
- C1-unit interconversion, prokaryotes (M00140)
- Glycine cleavage system (M00621)
